One subsystem of new_model_v2 (LewisLabUCSD/celegans_reconciliation), a genome-scale metabolic model of an organism or community that the file does not name: 11 reactions and 23 genes.

1. RXN909_20_n, EC 6.2.1.1
   Propionate (n-C3:0) + ATP + CoA → Diphosphate + H+ + AMP + Propanoyl-CoA  (nucleus)
   Genes: C36A4.9
   Evidence: PMID 16380712
   Note: proteins: MONOMER909-3055

2. PROPCOASYN_RXN_n, EC 1.3.99.3
   FADH2 + Propenoyl-CoA ⇌ H+ + FAD + Propanoyl-CoA  (nucleus)
   Genes: (F59F4.1) or (F25C8.1) or (F58F9.7) or (Y76B12C.6) or (C48B4.1) or (F54D5.7) or (F08A8.4) or (F08A8.3) or (F08A8.2) or (T10E9.9)
   Note: proteins: F59F4.1, F25C8.1, F58F9.7, Y76B12C.6, C48B4.1, F54D5.7, F08A8.4, F08A8.3, F08A8.2, T10E9.9

3. RXN909_20_c, EC 6.2.1.1
   ATP + CoA + Propionate (n-C3:0) → H+ + AMP + Diphosphate + Propanoyl-CoA  (cytosol)
   Genes: C36A4.9
   Evidence: PMID 16380712
   Note: proteins: MONOMER909-3055

4. PROPCOASYN_RXN_c, EC 1.3.99.3
   FADH2 + Propenoyl-CoA ⇌ H+ + Propanoyl-CoA + FAD  (cytosol)
   Genes: (F59F4.1) or (F25C8.1) or (K09H11.1) or (F58F9.7) or (C02B10.1) or (Y76B12C.6) or (C48B4.1) or (F54D5.7) or (K05F1.3) or (F28A10.6) or (F08A8.4) or (F08A8.3) or (F08A8.2) or (C37A2.3) or (T10E9.9)
   Note: proteins: F59F4.1, F25C8.1, K09H11.1, F58F9.7, C02B10.1, Y76B12C.6, C48B4.1, F54D5.7, K05F1.3, F28A10.6, F08A8.4, F08A8.3, F08A8.2, C37A2.3, T10E9.9

5. 3-hydroxypropionate dehydrogenase, EC 1.1.1.59
   NAD+ + 3-Hydroxypropanoate → H+ + NADH + Malonate semialdehyde  (cytosol)

6. APAT2_m, EC 2.6.1.19
   2-Oxoglutarate + beta-Alanine ⇌ L-Glutamate + Malonate semialdehyde  (mitochondrion)
   Genes: K04D7.3
   Note: proteins: K04D7.3

7. 3-hydroxyisobutyryl-CoA hydrolase, EC 3.1.2.4
   H2O + 3-Hydroxypropionyl-CoA → 3-Hydroxypropanoate + H+ + CoA  (nucleus)
   Genes: F09F7.4
   Note: proteins: MONOMER909-2960

8. PRPNCOAHYD_c, EC 4.2.1.17
   H2O + Propenoyl-CoA ⇌ 3-Hydroxypropionyl-CoA  (cytosol)
   Genes: ech-1
   Note: proteins: C29F3.1

9. PRPNCOAHYD_m, EC 4.2.1.17
   H2O + Propenoyl-CoA ⇌ 3-Hydroxypropionyl-CoA  (mitochondrion)
   Genes: ech-1
   Note: proteins: C29F3.1

10. 3-hydroxyisobutyryl-CoA hydrolase, EC 3.1.2.4
   H2O + 3-Hydroxypropionyl-CoA → CoA + H+ + 3-Hydroxypropanoate  (mitochondrion)
   Genes: F09F7.4
   Note: proteins: MONOMER909-2960

11. PROPCOASYN_RXN_m, EC 1.3.99.3
   FADH2 + Propenoyl-CoA ⇌ H+ + FAD + Propanoyl-CoA  (mitochondrion)
   Genes: (T25G12.5) or (T08G2.3) or (C02B10.1) or (Y76B12C.6) or (C02D5.1) or (F54D5.7) or (K05F1.3) or (F28A10.6) or (F08A8.4) or (C37A2.3) or (K06A5.6)
   Note: proteins: T25G12.5, T08G2.3, C02B10.1, Y76B12C.6, C02D5.1, F54D5.7, K05F1.3, F28A10.6, F08A8.4, C37A2.3, K06A5.6

Subsystem: beta-alanine biosynthesis II